TCA cycle IV (2-oxoglutarate decarboxylase) in Opitutus sp. GAS368
Subsystem of Opitutus_sp_GAS368 (AuReMe/HoloInteract), a genome-scale metabolic model of Opitutus sp. GAS368. It holds 4 reactions and 5 genes.

1. class II fumarate hydratase
   (S)-malate <=> fumarate + H2O  (cytosol)
   Genes: BLU29_RS09520

2. NADP-dependent isocitrate dehydrogenase
   D-threo-isocitrate + NADP+ <=> 2-oxoglutarate + CO2 + NADPH  (cytosol)
   Genes: BLU29_RS16425

3. malate dehydrogenase
   (S)-malate + NAD+ <=> oxaloacetate + NADH + H+  (cytosol)
   Genes: BLU29_RS06745

4. citrate synthase
   acetyl-CoA + H2O + oxaloacetate => citrate + CoA + H+  (cytosol)
   Genes: (BLU29_RS04000) or (BLU29_RS09010)

Genes: BLU29_RS04000, BLU29_RS09010, BLU29_RS09520, BLU29_RS16425, BLU29_RS06745